SRR9274796.asm1 (Gibbons-Lab/2021_microbiome_course_data): NAD Metabolism
Organism: an organism or community that the file does not name
3 reactions and 2 genes.
The model file names no subsystems; reactions are grouped by the subsystem or pathway that their identifiers have in BiGG, VMH, KEGG or MetaCyc, so a group may be only a fragment of its pathway.

1. Deamino-NAD+ nucleotidohydrolase, EC 3.6.1.22, 3.6.1.9
   Deamino-NAD+ + H2O → AMP + 2 H+ + Nicotinate D-ribonucleotide  (cytosol)
   Genes: k141_59_7

2. Nicotinate-mononucleotide adenylyltransferase, EC 6.3.5.1
   ATP + Deamino-NAD+ + L-Glutamine + H2O → AMP + L-Glutamate + H+ + NAD+ + Diphosphate  (cytosol)
   Genes: k141_11_11

3. NMN synthetase, EC 2.4.2.12
   H+ + Nicotinamide + 5-Phospho-alpha-D-ribose 1-diphosphate → NMN + Diphosphate  (cytosol)

Genes: k141_59_7, k141_11_11